A KEGG organism pathway
Organism: Oceanicola sp. D3 (Prokaryotes > Bacteria > Alphaproteobacteria > Oceanicola)
Projected from a reference pathway through KEGG orthologs, so not all of it need apply to this organism.
Only part of this genome's gene assignments is listed here. (part 4 of 8)

Reaction sequence 55 (genes listed for only part of it):
6) Lipid A disaccharide <=> 2,3,2'3'-Tetrakis(3-hydroxytetradecanoyl)-D-glucosaminyl-1,6-beta-D-glucosamine 1,4'-bisphosphate. ATP + Lipid A disaccharide <=> ADP + 2,3,2'3'-Tetrakis(3-hydroxytetradecanoyl)-D-glucosaminyl-1,6-beta-D-glucosamine 1,4'-bisphosphate (R04657, EC 2.7.1.130). Catalysed by tetraacyldisaccharide 4'-kinase: FHY55_02115.
7) 2,3,2'3'-Tetrakis(3-hydroxytetradecanoyl)-D-glucosaminyl-1,6-beta-D-glucosamine 1,4'-bisphosphate <=> 3-Deoxy-D-manno-octulosonyl-lipid IV(A). 2,3,2'3'-Tetrakis(3-hydroxytetradecanoyl)-D-glucosaminyl-1,6-beta-D-glucosamine 1,4'-bisphosphate + CMP-3-deoxy-D-manno-octulosonate <=> 3-Deoxy-D-manno-octulosonyl-lipid IV(A) + CMP (R04658, EC 2.4.99.12). Catalysed by 3-deoxy-D-manno-octulosonic-acid transferase: FHY55_02120, FHY55_15380.
8) 3-Deoxy-D-manno-octulosonyl-lipid IV(A) <=> KDO2-lipid IVA. 3-Deoxy-D-manno-octulosonyl-lipid IV(A) + CMP-3-deoxy-D-manno-octulosonate <=> KDO2-lipid IVA + CMP (R05074, EC 2.4.99.13). Catalysed by 3-deoxy-D-manno-octulosonic-acid transferase: FHY55_02120, FHY55_15380.
9) KDO2-lipid IVA <=> Lauroyl-KDO2-lipid IV(A). Dodecanoyl-[acyl-carrier protein] + KDO2-lipid IVA <=> Lauroyl-KDO2-lipid IV(A) + Acyl-carrier protein (R05146, EC 2.3.1.241). Catalysed by Kdo2-lipid IVA lauroyltransferase/acyltransferase: FHY55_09530.
10) Lauroyl-KDO2-lipid IV(A) <=> KDO2-lipid A. Reaction R05075.

Reaction sequence 56 (genes listed for only part of it):
1) L-Glutamate <=> L-Glutamyl-tRNA(Glu). tRNA(Glu) + L-Glutamate + ATP <=> L-Glutamyl-tRNA(Glu) + Diphosphate + AMP (R05578, EC 6.1.1.17). Catalysed by glutamyl-tRNA synthetase: FHY55_03905, FHY55_08710.
2) L-Glutamyl-tRNA(Glu) <=> (S)-4-Amino-5-oxopentanoate. Reaction R04109.
3) (S)-4-Amino-5-oxopentanoate <=> 5-Aminolevulinate. Reaction R02272.
4) 5-Aminolevulinate <=> Porphobilinogen. 2 5-Aminolevulinate <=> Porphobilinogen + 2 H2O (R00036, EC 4.2.1.24). Catalysed by porphobilinogen synthase: hemB (FHY55_10205).
5) Porphobilinogen <=> Hydroxymethylbilane. 4 Porphobilinogen + H2O <=> Hydroxymethylbilane + 4 Ammonia (R00084, EC 2.5.1.61). Catalysed by hydroxymethylbilane synthase: hemC (FHY55_19650).
6) Hydroxymethylbilane <=> Uroporphyrinogen III. Hydroxymethylbilane <=> Uroporphyrinogen III + H2O (R03165, EC 4.2.1.75). Catalysed by uroporphyrinogen-III synthase: FHY55_01720.
7) Uroporphyrinogen III <=> Coproporphyrinogen III. Uroporphyrinogen III <=> Coproporphyrinogen III + 4 CO2 (R03197, EC 4.1.1.37). Catalysed by uroporphyrinogen decarboxylase: FHY55_19655.
8) Coproporphyrinogen III <=> Protoporphyrinogen IX. Coproporphyrinogen III + Oxygen <=> Protoporphyrinogen IX + 2 CO2 + 2 H2O (R03220, EC 1.3.3.3). Catalysed by coproporphyrinogen III oxidase: hemF (FHY55_06685). Alternatively: Coproporphyrinogen III + 2 S-Adenosyl-L-methionine <=> Protoporphyrinogen IX + 2 CO2 + 2 L-Methionine + 2 5'-Deoxyadenosine (R06895, EC 1.3.98.3). Catalysed by oxygen-independent coproporphyrinogen III oxidase: hemN (FHY55_03250).
9) Protoporphyrinogen IX <=> Protoporphyrin. Protoporphyrinogen IX + 3 Acceptor <=> Protoporphyrin + 3 Reduced acceptor (R12605, EC 1.3.99.-). Catalysed by protoporphyrinogen IX oxidase: hemJ (FHY55_01505).
10) Protoporphyrin <=> Heme. Protoporphyrin + Fe2+ <=> Heme + 2 H+ (R00310, EC 4.98.1.1). Catalysed by protoporphyrin/coproporphyrin ferrochelatase: FHY55_01330.

Reaction sequence 57 (genes listed for only part of it):
1) D-Ribulose 1,5-bisphosphate <=> 2-Phosphoglycolate + 3-Phospho-D-glycerate. Reaction R03140.
2) 2-Phosphoglycolate <=> Glycolate. 2-Phosphoglycolate + H2O <=> Glycolate + Orthophosphate (R01334, EC 3.1.3.18). Catalysed by phosphoglycolate phosphatase: FHY55_02605, FHY55_13280, FHY55_13695, gph (FHY55_16605).
3) Glycolate + Oxygen <=> Glyoxylate + Hydrogen peroxide (R00475, EC 1.1.3.15). Catalysed by glycolate dehydrogenase FAD-linked subunit: FHY55_17615; glycolate dehydrogenase FAD-binding subunit: FHY55_17610; glycolate dehydrogenase iron-sulfur subunit: glcF (FHY55_17605).
4) Hydrogen peroxide => Oxygen. 2 Hydrogen peroxide <=> Oxygen + 2 H2O (R00009, EC 1.11.1.6). Catalysed by catalase: FHY55_03455.
5) From the product of step 3: Glyoxylate + L-Glutamate <=> 2-Oxoglutarate + Glycine. Glycine + 2-Oxoglutarate <=> Glyoxylate + L-Glutamate (R00372, EC 2.6.1.44). Catalysed by alanine-glyoxylate transaminase / serine-glyoxylate transaminase / serine-pyruvate transaminase: FHY55_04905, FHY55_15725.
  Alternative to step 5: Glyoxylate <=> Glycine. L-Alanine + Glyoxylate <=> Pyruvate + Glycine (R00369, EC 2.6.1.44). Catalysed by alanine-glyoxylate transaminase / serine-glyoxylate transaminase / serine-pyruvate transaminase: FHY55_04905, FHY55_15725.
6) Glycine <=> L-Serine. Reaction R00945 (FHY55_18535), as in step 1 of reaction sequence 28.
7) L-Serine + Glyoxylate <=> Hydroxypyruvate + Glycine (R00588, EC 2.6.1.45). Catalysed by alanine-glyoxylate transaminase / serine-glyoxylate transaminase / serine-pyruvate transaminase: FHY55_04905, FHY55_15725.
8) Hydroxypyruvate <=> D-Glycerate. D-Glycerate + NAD+ <=> Hydroxypyruvate + NADH + H+ (R01388, EC 1.1.1.26, 1.1.1.81). Catalysed by glyoxylate reductase: FHY55_05640; glyoxylate/hydroxypyruvate reductase: FHY55_05980. Alternatively: D-Glycerate + NADP+ <=> Hydroxypyruvate + NADPH + H+ (R01392, EC 1.1.1.79, 1.1.1.81). Catalysed by glyoxylate/hydroxypyruvate reductase: FHY55_05980.
9) D-Glycerate <=> 3-Phospho-D-glycerate. Reaction R01514.
10) From the product of step 7: Glycine <=> Ammonia. Reaction R01221 (gcvP, lpdA, gcvT, gcvH), as in step 4 of reaction sequence 30.

Reaction sequence 58 (genes listed for only part of it):
1) GTP <=> 2,5-Diamino-6-(5-phospho-D-ribosylamino)pyrimidin-4(3H)-one. GTP + 4 H2O <=> Formate + 2,5-Diamino-6-(5-phospho-D-ribosylamino)pyrimidin-4(3H)-one + 2 Orthophosphate (R00425, EC 3.5.4.25). Catalysed by GTP cyclohydrolase II: ribA (FHY55_00385); 3,4-dihydroxy 2-butanone 4-phosphate synthase / GTP cyclohydrolase II: ribB (FHY55_14995).
2) 2,5-Diamino-6-(5-phospho-D-ribosylamino)pyrimidin-4(3H)-one <=> 5-Amino-6-(5'-phosphoribosylamino)uracil. 2,5-Diamino-6-(5-phospho-D-ribosylamino)pyrimidin-4(3H)-one + H2O <=> 5-Amino-6-(5'-phosphoribosylamino)uracil + Ammonia (R03459, EC 3.5.4.26). Catalysed by diaminohydroxyphosphoribosylaminopyrimidine deaminase / 5-amino-6-(5-phosphoribosylamino)uracil reductase: ribD (FHY55_15025).
3) 5-Amino-6-(5'-phosphoribosylamino)uracil <=> 5-Amino-6-(5'-phospho-D-ribitylamino)uracil. 5-Amino-6-(5'-phospho-D-ribitylamino)uracil + NADP+ <=> 5-Amino-6-(5'-phosphoribosylamino)uracil + NADPH + H+ (R03458, EC 1.1.1.193). Catalysed by diaminohydroxyphosphoribosylaminopyrimidine deaminase / 5-amino-6-(5-phosphoribosylamino)uracil reductase: ribD.
4) 5-Amino-6-(5'-phospho-D-ribitylamino)uracil <=> 5-Amino-6-(1-D-ribitylamino)uracil. Reaction R07280.
5) New starting compound: D-Ribulose 5-phosphate <=> L-3,4-Dihydroxybutan-2-one 4-phosphate. D-Ribulose 5-phosphate <=> L-3,4-Dihydroxybutan-2-one 4-phosphate + Formate (R07281, EC 4.1.99.12). Catalysed by 3,4-dihydroxy 2-butanone 4-phosphate synthase / GTP cyclohydrolase II: ribB.
6) 5-Amino-6-(1-D-ribitylamino)uracil + L-3,4-Dihydroxybutan-2-one 4-phosphate <=> 6,7-Dimethyl-8-(D-ribityl)lumazine. 5-Amino-6-(1-D-ribitylamino)uracil + L-3,4-Dihydroxybutan-2-one 4-phosphate <=> 6,7-Dimethyl-8-(D-ribityl)lumazine + 2 H2O + Orthophosphate (R04457, EC 2.5.1.78). Catalysed by 6,7-dimethyl-8-ribityllumazine synthase: FHY55_08835, FHY55_14990.
7) 6,7-Dimethyl-8-(D-ribityl)lumazine <=> Riboflavin. 2 6,7-Dimethyl-8-(D-ribityl)lumazine <=> Riboflavin + 5-Amino-6-(1-D-ribitylamino)uracil (R00066, EC 2.5.1.9). Catalysed by riboflavin synthase: FHY55_15005.
8) Riboflavin <=> FMN. ATP + Riboflavin <=> ADP + FMN (R00549, EC 2.7.1.26). Catalysed by riboflavin kinase / FMN adenylyltransferase: FHY55_03875.
9) FMN <=> FAD. ATP + FMN <=> Diphosphate + FAD (R00161, EC 2.7.7.2). Catalysed by riboflavin kinase / FMN adenylyltransferase: FHY55_03875.

Reaction sequence 59 (genes listed for only part of it):
1) Malonyl-[acyl-carrier protein] <=> Malonyl-[acp] methyl ester. Reaction R09543.
2) Malonyl-[acp] methyl ester <=> 3-Ketoglutaryl-[acp] methyl ester. Malonyl-[acp] methyl ester + Malonyl-[acyl-carrier protein] <=> 3-Ketoglutaryl-[acp] methyl ester + CO2 + Acyl-carrier protein (R10115, EC 2.3.1.179, 2.3.1.41). Catalysed by 3-oxoacyl-[acyl-carrier-protein] synthase I: fabB; 3-oxoacyl-[acyl-carrier-protein] synthase II: fabF.
3) 3-Ketoglutaryl-[acp] methyl ester <=> 3-Hydroxyglutaryl-[acp] methyl ester. 3-Ketoglutaryl-[acp] methyl ester + NADPH + H+ <=> 3-Hydroxyglutaryl-[acp] methyl ester + NADP+ (R10116, EC 1.1.1.100). Catalysed by 3-oxoacyl-[acyl-carrier protein] reductase: FHY55_06065, FHY55_09330, fabG, FHY55_15910.
4) 3-Hydroxyglutaryl-[acp] methyl ester <=> Enoylglutaryl-[acp] methyl ester. 3-Hydroxyglutaryl-[acp] methyl ester <=> Enoylglutaryl-[acp] methyl ester + H2O (R10117, EC 4.2.1.59). Catalysed by 3-hydroxyacyl-[acyl-carrier-protein] dehydratase: fabZ.
5) Enoylglutaryl-[acp] methyl ester <=> Glutaryl-[acp] methyl ester. Enoylglutaryl-[acp] methyl ester + NADPH + H+ <=> Glutaryl-[acp] methyl ester + NADP+ (R10118, EC 1.3.1.10). Catalysed by enoyl-[acyl-carrier protein] reductase I: FHY55_04320, fabI.
6) Glutaryl-[acp] methyl ester <=> 3-Ketopimeloyl-[acp] methyl ester. Glutaryl-[acp] methyl ester + Malonyl-[acyl-carrier protein] <=> 3-Ketopimeloyl-[acp] methyl ester + CO2 + Acyl-carrier protein (R10119, EC 2.3.1.179, 2.3.1.41). Catalysed by 3-oxoacyl-[acyl-carrier-protein] synthase I: fabB; 3-oxoacyl-[acyl-carrier-protein] synthase II: fabF.
7) 3-Ketopimeloyl-[acp] methyl ester <=> 3-Hydroxypimeloyl-[acp] methyl ester. 3-Ketopimeloyl-[acp] methyl ester + NADPH + H+ <=> 3-Hydroxypimeloyl-[acp] methyl ester + NADP+ (R10120, EC 1.1.1.100). Catalysed by 3-oxoacyl-[acyl-carrier protein] reductase: FHY55_06065, FHY55_09330, fabG, FHY55_15910.
8) 3-Hydroxypimeloyl-[acp] methyl ester <=> Enoylpimeloyl-[acp] methyl ester. 3-Hydroxypimeloyl-[acp] methyl ester <=> Enoylpimeloyl-[acp] methyl ester + H2O (R10121, EC 4.2.1.59). Catalysed by 3-hydroxyacyl-[acyl-carrier-protein] dehydratase: fabZ.
9) Enoylpimeloyl-[acp] methyl ester <=> Pimeloyl-[acyl-carrier protein] methyl ester. Enoylpimeloyl-[acp] methyl ester + NADPH + H+ <=> Pimeloyl-[acyl-carrier protein] methyl ester + NADP+ (R10122, EC 1.3.1.10). Catalysed by enoyl-[acyl-carrier protein] reductase I: FHY55_04320, fabI.
10) Pimeloyl-[acyl-carrier protein] methyl ester <=> Pimeloyl-[acyl-carrier protein]. Reaction R09725.

Reaction sequence 60 (genes listed for only part of it):
1) Phenylacetic acid <=> Phenylacetyl-CoA. ATP + Phenylacetic acid + CoA <=> AMP + Diphosphate + Phenylacetyl-CoA (R02539, EC 6.2.1.30). Catalysed by phenylacetate-CoA ligase: paaF (FHY55_14465).
2) Phenylacetyl-CoA <=> 2-(1,2-Epoxy-1,2-dihydrophenyl)acetyl-CoA. Phenylacetyl-CoA + Oxygen + NADPH + H+ <=> 2-(1,2-Epoxy-1,2-dihydrophenyl)acetyl-CoA + H2O + NADP+ (R09838, EC 1.14.13.149). Catalysed by ring-1,2-phenylacetyl-CoA epoxidase subunit PaaA: paaA (FHY55_08245); ring-1,2-phenylacetyl-CoA epoxidase subunit PaaC: paaC (FHY55_08255); ring-1,2-phenylacetyl-CoA epoxidase subunit PaaD: paaJ (FHY55_08260).
3) 2-(1,2-Epoxy-1,2-dihydrophenyl)acetyl-CoA <=> 2-Oxepin-2(3H)-ylideneacetyl-CoA (R09837, EC 5.3.3.18). Catalysed by 2-(1,2-epoxy-1,2-dihydrophenyl)acetyl-CoA isomerase: FHY55_08690, FHY55_14455.
4) 2-Oxepin-2(3H)-ylideneacetyl-CoA <=> 3-Oxo-5,6-dehydrosuberyl-CoA semialdehyde. 2-Oxepin-2(3H)-ylideneacetyl-CoA + H2O <=> 3-Oxo-5,6-dehydrosuberyl-CoA semialdehyde (R09836, EC 3.3.2.12). Catalysed by oxepin-CoA hydrolase / 3-oxo-5,6-dehydrosuberyl-CoA semialdehyde dehydrogenase: paaZ (FHY55_14450).
5) 3-Oxo-5,6-dehydrosuberyl-CoA semialdehyde <=> 3-Oxo-5,6-dehydrosuberyl-CoA. 3-Oxo-5,6-dehydrosuberyl-CoA semialdehyde + NADP+ + H2O <=> 3-Oxo-5,6-dehydrosuberyl-CoA + NADPH + H+ (R09820, EC 1.2.1.91). Catalysed by oxepin-CoA hydrolase / 3-oxo-5,6-dehydrosuberyl-CoA semialdehyde dehydrogenase: paaZ.
6) 3-Oxo-5,6-dehydrosuberyl-CoA <=> 5-Carboxy-2-pentenoyl-CoA. 3-Oxo-5,6-dehydrosuberyl-CoA + CoA <=> 5-Carboxy-2-pentenoyl-CoA + Acetyl-CoA (R09839, EC 2.3.1.223). Catalysed by 2-(1,2-epoxy-1,2-dihydrophenyl)acetyl-CoA isomerase: FHY55_08690, FHY55_14455.
7) 5-Carboxy-2-pentenoyl-CoA <=> (3S)-3-Hydroxyadipyl-CoA. 5-Carboxy-2-pentenoyl-CoA + H2O <=> (3S)-3-Hydroxyadipyl-CoA (R06942, EC 4.2.1.17). Catalysed by 3-hydroxyacyl-CoA dehydrogenase / enoyl-CoA hydratase / 3-hydroxybutyryl-CoA epimerase: FHY55_03695.
8) (3S)-3-Hydroxyadipyl-CoA <=> 3-Oxoadipyl-CoA. (3S)-3-Hydroxyadipyl-CoA + NAD+ <=> 3-Oxoadipyl-CoA + NADH + H+ (R06941, EC 1.1.1.157, 1.1.1.35). Catalysed by 3-hydroxybutyryl-CoA dehydrogenase: FHY55_18230; 3-hydroxyacyl-CoA dehydrogenase / enoyl-CoA hydratase / 3-hydroxybutyryl-CoA epimerase: FHY55_03695.
9) 3-Oxoadipyl-CoA <=> Succinyl-CoA. Reaction R00829.

Reaction sequence 61 (genes listed for only part of it):
1) L-Aspartate <=> 4-Phospho-L-aspartate. Reaction R00480 (FHY55_06915, FHY55_07855), as in step 1 of reaction sequence 9.
2) 4-Phospho-L-aspartate <=> L-Aspartate 4-semialdehyde. Reaction R02291 (FHY55_03580), as in step 2 of reaction sequence 9.
3) L-Aspartate 4-semialdehyde <=> L-Homoserine. L-Homoserine + NAD+ <=> L-Aspartate 4-semialdehyde + NADH + H+ (R01773, EC 1.1.1.3). Catalysed by homoserine dehydrogenase: FHY55_13650. Alternatively: L-Homoserine + NADP+ <=> L-Aspartate 4-semialdehyde + NADPH + H+ (R01775, EC 1.1.1.3). Catalysed by homoserine dehydrogenase: FHY55_13650.
4) L-Homoserine <=> O-Succinyl-L-homoserine. Succinyl-CoA + L-Homoserine <=> CoA + O-Succinyl-L-homoserine (R01777, EC 2.3.1.46). Catalysed by homoserine O-succinyltransferase/O-acetyltransferase: FHY55_09935.
5) O-Succinyl-L-homoserine <=> L-Cystathionine. Reaction R03260.
6) From the product of step 3: L-Homoserine <=> O-Phospho-L-homoserine. Reaction R01771.
7) O-Phospho-L-homoserine <=> L-Cystathionine. Reaction R13363.
8) L-Cystathionine <=> L-Homocysteine. L-Cystathionine + H2O <=> L-Homocysteine + Ammonia + Pyruvate (R01286, EC 4.4.1.13). Catalysed by cysteine-S-conjugate beta-lyase: FHY55_05045.
9) L-Homocysteine <=> L-Methionine. 5-Methyltetrahydrofolate + L-Homocysteine <=> Tetrahydrofolate + L-Methionine (R00946, EC 2.1.1.13). Catalysed by 5-methyltetrahydrofolate--homocysteine methyltransferase: FHY55_09650, bmt (FHY55_09760).

Reaction sequence 62:
1) L-Glutamine <=> Carbamoyl phosphate. 2 ATP + L-Glutamine + HCO3- + H2O <=> 2 ADP + Orthophosphate + L-Glutamate + Carbamoyl phosphate (R00575, EC 6.3.5.5). Catalysed by carbamoyl-phosphate synthase large subunit: carB (FHY55_17240); carbamoyl-phosphate synthase small subunit: carA (FHY55_14625).
2) Carbamoyl phosphate <=> N-Carbamoyl-L-aspartate. Carbamoyl phosphate + L-Aspartate <=> Orthophosphate + N-Carbamoyl-L-aspartate (R01397, EC 2.1.3.2). Catalysed by aspartate carbamoyltransferase catalytic subunit: FHY55_00610.
3) N-Carbamoyl-L-aspartate <=> (S)-Dihydroorotate. (S)-Dihydroorotate + H2O <=> N-Carbamoyl-L-aspartate (R01993, EC 3.5.2.3). Catalysed by dihydroorotase: FHY55_00585, pyrC (FHY55_13470).
4) (S)-Dihydroorotate <=> Orotate. (S)-Dihydroorotate + Quinone <=> Orotate + Hydroquinone (R01868, EC 1.3.5.2). Catalysed by dihydroorotate dehydrogenase: FHY55_03770.
5) Orotate + 5-Phospho-alpha-D-ribose 1-diphosphate <=> Orotidine 5'-phosphate. Orotidine 5'-phosphate + Diphosphate <=> Orotate + 5-Phospho-alpha-D-ribose 1-diphosphate (R01870, EC 2.4.2.10). Catalysed by orotate phosphoribosyltransferase: FHY55_13475.
6) Orotidine 5'-phosphate <=> UMP. Orotidine 5'-phosphate <=> UMP + CO2 (R00965, EC 4.1.1.23). Catalysed by orotidine-5'-phosphate decarboxylase: pyrF (FHY55_20255).

Reaction sequence 63 (genes listed for only part of it):
1) L-Leucine <=> 4-Methyl-2-oxopentanoate. L-Leucine + 2-Oxoglutarate <=> 4-Methyl-2-oxopentanoate + L-Glutamate (R01090, EC 2.6.1.42). Catalysed by branched-chain amino acid aminotransferase: FHY55_01040, FHY55_01420, FHY55_19865.
2) 4-Methyl-2-oxopentanoate + Enzyme N6-(lipoyl)lysine => [Dihydrolipoyllysine-residue (2-methylpropanoyl)transferase] S-(3-methylbutanoyl)dihydrolipoyllysine. Reaction R07601 then R07602.
3) [Dihydrolipoyllysine-residue (2-methylpropanoyl)transferase] S-(3-methylbutanoyl)dihydrolipoyllysine <=> 3-Methylbutanoyl-CoA + Enzyme N6-(dihydrolipoyl)lysine. Reaction R04097.
4) Enzyme N6-(dihydrolipoyl)lysine <=> Enzyme N6-(lipoyl)lysine. Reaction R07618 (lpdA), as in step 6 of reaction sequence 5.
5) From the product of step 3: 3-Methylbutanoyl-CoA <=> 3-Methylcrotonyl-CoA. 3-Methylbutanoyl-CoA + FAD <=> 3-Methylcrotonyl-CoA + FADH2 (R04095, EC 1.3.8.4, 1.3.8.7). Catalysed by acyl-CoA dehydrogenase: FHY55_13880; isovaleryl-CoA dehydrogenase: FHY55_13260.
6) 3-Methylcrotonyl-CoA <=> 3-Methylglutaconyl-CoA. ATP + 3-Methylcrotonyl-CoA + HCO3- <=> ADP + Orthophosphate + 3-Methylglutaconyl-CoA (R04138, EC 6.4.1.4). Catalysed by 3-methylcrotonyl-CoA carboxylase alpha subunit: FHY55_13230; 3-methylcrotonyl-CoA carboxylase beta subunit: FHY55_13240.
7) 3-Methylglutaconyl-CoA <=> (S)-3-Hydroxy-3-methylglutaryl-CoA. (S)-3-Hydroxy-3-methylglutaryl-CoA <=> 3-Methylglutaconyl-CoA + H2O (R02085, EC 4.2.1.18). Catalysed by methylglutaconyl-CoA hydratase: FHY55_13210.
8) (S)-3-Hydroxy-3-methylglutaryl-CoA <=> Acetoacetate. (S)-3-Hydroxy-3-methylglutaryl-CoA <=> Acetyl-CoA + Acetoacetate (R01360, EC 4.1.3.4). Catalysed by hydroxymethylglutaryl-CoA lyase: FHY55_13220.

Reaction sequence 64 (genes listed for only part of it):
1) L-Glutamyl-tRNA(Glu) <=> (S)-4-Amino-5-oxopentanoate. Reaction R04109.
2) (S)-4-Amino-5-oxopentanoate <=> 5-Aminolevulinate. Reaction R02272.
3) 5-Aminolevulinate <=> Porphobilinogen. Reaction R00036 (hemB), as in step 4 of reaction sequence 56.
4) Porphobilinogen <=> Hydroxymethylbilane. Reaction R00084 (hemC), as in step 5 of reaction sequence 56.
5) Hydroxymethylbilane <=> Uroporphyrinogen III. Reaction R03165 (FHY55_01720), as in step 6 of reaction sequence 56.
6) Uroporphyrinogen III <=> Precorrin 2. 2 S-Adenosyl-L-methionine + Uroporphyrinogen III <=> 2 S-Adenosyl-L-homocysteine + Precorrin 2 (R03194, EC 2.1.1.107). Catalysed by uroporphyrin-III C-methyltransferase / precorrin-2 dehydrogenase / sirohydrochlorin ferrochelatase: cobA (FHY55_09095), cobA (FHY55_16465).
7) Precorrin 2 <=> Sirohydrochlorin. Precorrin 2 + NAD+ <=> Sirohydrochlorin + NADH + H+ (R03947, EC 1.3.1.76). Catalysed by uroporphyrin-III C-methyltransferase / precorrin-2 dehydrogenase / sirohydrochlorin ferrochelatase: cobA.
8) Sirohydrochlorin <=> Siroheme. Siroheme + 2 H+ <=> Fe2+ + Sirohydrochlorin (R02864, EC 4.99.1.4). Catalysed by uroporphyrin-III C-methyltransferase / precorrin-2 dehydrogenase / sirohydrochlorin ferrochelatase: cobA.

Reaction sequence 65:
1) L-Tyrosine <=> 3-(4-Hydroxyphenyl)pyruvate. L-Tyrosine + 2-Oxoglutarate <=> 3-(4-Hydroxyphenyl)pyruvate + L-Glutamate (R00734, EC 2.6.1.1, 2.6.1.9). Catalysed by aspartate aminotransferase: FHY55_07175; aspartate aminotransferase: FHY55_03835; histidinol-phosphate aminotransferase: FHY55_05620, FHY55_15720.
2) 3-(4-Hydroxyphenyl)pyruvate <=> Homogentisate. 3-(4-Hydroxyphenyl)pyruvate + Oxygen <=> Homogentisate + CO2 (R02521, EC 1.13.11.27). Catalysed by 4-hydroxyphenylpyruvate dioxygenase: hppD (FHY55_07470).
3) Homogentisate <=> 4-Maleylacetoacetate. Homogentisate + Oxygen <=> 4-Maleylacetoacetate (R02519, EC 1.13.11.5). Catalysed by homogentisate 1,2-dioxygenase: FHY55_12300.
4) 4-Maleylacetoacetate <=> 4-Fumarylacetoacetate (R03181, EC 5.2.1.2). Catalysed by maleylacetoacetate isomerase: maiA (FHY55_02010).
5) 4-Fumarylacetoacetate <=> Acetoacetate + Fumarate. Acetoacetate + Fumarate <=> 4-Fumarylacetoacetate + H2O (R01364, EC 3.7.1.2). Catalysed by fumarylacetoacetase: fahA (FHY55_12305).

Reaction sequence 66 (genes listed for only part of it):
1) D-Erythrose 4-phosphate <=> 4-Phospho-D-erythronate. Reaction R01825.
2) 4-Phospho-D-erythronate <=> 2-Oxo-3-hydroxy-4-phosphobutanoate. Reaction R04210.
3) 2-Oxo-3-hydroxy-4-phosphobutanoate <=> O-Phospho-4-hydroxy-L-threonine. O-Phospho-4-hydroxy-L-threonine + 2-Oxoglutarate <=> 2-Oxo-3-hydroxy-4-phosphobutanoate + L-Glutamate (R05085, EC 2.6.1.52). Catalysed by phosphoserine aminotransferase: FHY55_20310.
4) O-Phospho-4-hydroxy-L-threonine <=> 2-Amino-3-oxo-4-phosphonooxybutyrate. O-Phospho-4-hydroxy-L-threonine + NAD+ <=> 2-Amino-3-oxo-4-phosphonooxybutyrate + NADH + H+ (R05681, EC 1.1.1.262). Catalysed by 4-hydroxythreonine-4-phosphate dehydrogenase: pdxA (FHY55_09010).
5) 2-Amino-3-oxo-4-phosphonooxybutyrate <=> 3-Amino-2-oxopropyl phosphate. 2-Amino-3-oxo-4-phosphonooxybutyrate <=> 3-Amino-2-oxopropyl phosphate + CO2 (R07406, EC 1.1.1.262). Catalysed by 4-hydroxythreonine-4-phosphate dehydrogenase: pdxA.
6) 3-Amino-2-oxopropyl phosphate <=> Pyridoxine phosphate. 3-Amino-2-oxopropyl phosphate + 1-Deoxy-D-xylulose 5-phosphate <=> Pyridoxine phosphate + Orthophosphate + 2 H2O (R05838, EC 2.6.99.2). Catalysed by pyridoxine 5-phosphate synthase: FHY55_18365.
7) Pyridoxine phosphate <=> Pyridoxal phosphate. Pyridoxine phosphate + Oxygen <=> Hydrogen peroxide + Pyridoxal phosphate (R00278, EC 1.4.3.5). Catalysed by pyridoxamine 5'-phosphate oxidase: pdxH (FHY55_08790).

Reaction sequence 67 (genes listed for only part of it):
1) Betaine <=> N,N-Dimethylglycine. Reaction R13016.
2) N,N-Dimethylglycine <=> Sarcosine. N,N-Dimethylglycine + Tetrahydrofolate + Electron-transferring flavoprotein <=> Sarcosine + 5,10-Methylenetetrahydrofolate + Reduced electron-transferring flavoprotein (R01565, EC 1.5.8.4). Catalysed by dimethylglycine dehydrogenase: FHY55_05645, FHY55_10830.
3) Sarcosine <=> Glycine. Sarcosine + H2O + Oxygen <=> Glycine + Formaldehyde + Hydrogen peroxide (R00610, EC 1.5.3.1). Catalysed by sarcosine oxidase, subunit alpha: FHY55_08080; sarcosine oxidase, subunit beta: FHY55_08060; sarcosine oxidase, subunit delta: FHY55_08075; sarcosine oxidase, subunit gamma: FHY55_08085. Alternatively: Sarcosine + Tetrahydrofolate + Oxygen <=> Glycine + 5,10-Methylenetetrahydrofolate + Hydrogen peroxide (R12967, EC 1.5.3.24). Catalysed by sarcosine oxidase, subunit alpha: FHY55_08080; sarcosine oxidase, subunit beta: FHY55_08060; sarcosine oxidase, subunit delta: FHY55_08075; sarcosine oxidase, subunit gamma: FHY55_08085.
4) Glycine <=> L-Serine. Reaction R00945 (FHY55_18535), as in step 1 of reaction sequence 28.
5) L-Serine <=> Pyruvate. L-Serine <=> Pyruvate + Ammonia (R00220, EC 4.3.1.17, 4.3.1.19). Catalysed by L-serine dehydratase: FHY55_15505; threonine dehydratase: FHY55_04300, FHY55_14100.

Reaction sequence 68 (genes listed for only part of it):
1) D-Glucuronate <=> D-Fructuronate. Reaction R01482.
2) D-Fructuronate <=> D-Mannonate. D-Mannonate + NAD+ <=> D-Fructuronate + NADH + H+ (R02454, EC 1.1.1.57). Catalysed by fructuronate reductase: FHY55_16890.
3) D-Mannonate <=> 2-Dehydro-3-deoxy-D-gluconate. D-Mannonate <=> 2-Dehydro-3-deoxy-D-gluconate + H2O (R05606, EC 4.2.1.8). Catalysed by mannonate dehydratase: FHY55_16885, uxuA (FHY55_16895).
4) 2-Dehydro-3-deoxy-D-gluconate <=> 2-Dehydro-3-deoxy-6-phospho-D-gluconate. ATP + 2-Dehydro-3-deoxy-D-gluconate <=> ADP + 2-Dehydro-3-deoxy-6-phospho-D-gluconate (R01541, EC 2.7.1.45). Catalysed by 2-dehydro-3-deoxygluconokinase: FHY55_19725.
5) 2-Dehydro-3-deoxy-6-phospho-D-gluconate <=> Pyruvate + D-Glyceraldehyde 3-phosphate. Reaction R05605 (eda), as in step 4 of reaction sequence 29.

Reaction sequence 69 (genes listed for only part of it):
1) L-Valine <=> 3-Methyl-2-oxobutanoic acid. Reaction R01214 (FHY55_01040, FHY55_01420, FHY55_19865), as in step 5 of reaction sequence 6.
2) 3-Methyl-2-oxobutanoic acid <=> 2-Dehydropantoate. 5,10-Methylenetetrahydrofolate + 3-Methyl-2-oxobutanoic acid + H2O <=> Tetrahydrofolate + 2-Dehydropantoate (R01226, EC 2.1.2.11). Catalysed by 3-methyl-2-oxobutanoate hydroxymethyltransferase: panB (FHY55_02810).
3) 2-Dehydropantoate <=> (R)-Pantoate. (R)-Pantoate + NADP+ <=> 2-Dehydropantoate + NADPH + H+ (R02472, EC 1.1.1.169). Catalysed by 2-dehydropantoate 2-reductase: FHY55_01675.
4) New starting compound: L-Aspartate <=> beta-Alanine. Reaction R00489.
5) (R)-Pantoate + beta-Alanine <=> Pantothenate. ATP + (R)-Pantoate + beta-Alanine <=> AMP + Diphosphate + Pantothenate (R02473, EC 6.3.2.1). Catalysed by pantoate--beta-alanine ligase: FHY55_02805.

Reaction sequence 70:
1) Chorismate <=> Prephenate (R01715, EC 5.4.99.5). Catalysed by chorismate mutase: FHY55_17770.
2) Prephenate <=> Phenylpyruvate. Prephenate <=> Phenylpyruvate + H2O + CO2 (R01373, EC 4.2.1.51). Catalysed by prephenate dehydratase: FHY55_03290.
3) Phenylpyruvate <=> L-Phenylalanine. L-Phenylalanine + 2-Oxoglutarate <=> Phenylpyruvate + L-Glutamate (R00694, EC 2.6.1.1, 2.6.1.9). Catalysed by aspartate aminotransferase: FHY55_07175; aspartate aminotransferase: FHY55_03835; histidinol-phosphate aminotransferase: FHY55_05620, FHY55_15720.

Reaction sequence 71 (genes listed for only part of it):
1) L-Glutamate <=> 4-Aminobutanoate. Reaction R00261.
2) 4-Aminobutanoate <=> Succinate semialdehyde. 4-Aminobutanoate + Pyruvate <=> Succinate semialdehyde + L-Alanine (R10178, EC 2.6.1.96). Catalysed by 4-aminobutyrate---pyruvate transaminase: FHY55_05550, FHY55_15670.
3) Succinate semialdehyde <=> Succinate. Succinate semialdehyde + NAD+ + H2O <=> Succinate + NADH + H+ (R00713, EC 1.2.1.16, 1.2.1.24). Catalysed by succinate-semialdehyde dehydrogenase / glutarate-semialdehyde dehydrogenase: FHY55_14435; succinate-semialdehyde dehydrogenase: FHY55_17090. Alternatively: Succinate semialdehyde + NADP+ + H2O <=> Succinate + NADPH + H+ (R00714, EC 1.2.1.16, 1.2.1.79). Catalysed by succinate-semialdehyde dehydrogenase / glutarate-semialdehyde dehydrogenase: FHY55_14435; succinate-semialdehyde dehydrogenase: FHY55_17090.

Reaction sequence 72 (genes listed for only part of it):
1) D-Ribulose 5-phosphate <=> D-Arabinose 5-phosphate. D-Arabinose 5-phosphate <=> D-Ribulose 5-phosphate (R01530, EC 5.3.1.13). Catalysed by arabinose-5-phosphate isomerase: FHY55_01115.
2) D-Arabinose 5-phosphate <=> 3-Deoxy-D-manno-octulosonate 8-phosphate. 3-Deoxy-D-manno-octulosonate 8-phosphate + Orthophosphate <=> Phosphoenolpyruvate + D-Arabinose 5-phosphate + H2O (R03254, EC 2.5.1.55). Catalysed by 2-dehydro-3-deoxyphosphooctonate aldolase (KDO 8-P synthase): FHY55_07475.
3) 3-Deoxy-D-manno-octulosonate 8-phosphate <=> 3-Deoxy-D-manno-octulosonate. Reaction R03350.
4) 3-Deoxy-D-manno-octulosonate <=> CMP-3-deoxy-D-manno-octulosonate. CTP + 3-Deoxy-D-manno-octulosonate <=> Diphosphate + CMP-3-deoxy-D-manno-octulosonate (R03351, EC 2.7.7.38). Catalysed by 3-deoxy-manno-octulosonate cytidylyltransferase (CMP-KDO synthetase): FHY55_01185.

Reaction sequence 73 (genes listed for only part of it):
1) Pyruvate <=> (R)-2-Methylmalate. Reaction R07399.
2) (R)-2-Methylmalate <=> 2-Methylmaleate. (R)-2-Methylmalate <=> 2-Methylmaleate + H2O (R03896, EC 4.2.1.35). Catalysed by 3-isopropylmalate/(R)-2-methylmalate dehydratase large subunit: leuC; 3-isopropylmalate/(R)-2-methylmalate dehydratase small subunit: leuD.
3) 2-Methylmaleate <=> D-erythro-3-Methylmalate. 2-Methylmaleate + H2O <=> D-erythro-3-Methylmalate (R03898, EC 4.2.1.35). Catalysed by 3-isopropylmalate/(R)-2-methylmalate dehydratase large subunit: leuC; 3-isopropylmalate/(R)-2-methylmalate dehydratase small subunit: leuD.
4) D-erythro-3-Methylmalate <=> 2-Oxobutanoate. 2-Oxobutanoate + CO2 + NADH + H+ <=> D-erythro-3-Methylmalate + NAD+ (R00994, EC 1.1.1.85). Catalysed by 3-isopropylmalate dehydrogenase: leuB.

Reaction sequence 74 (genes listed for only part of it):
1) S,S-Dimethyl-beta-propiothetin <=> 3-(Methylthio)propanoate. Reaction R10333.
2) 3-(Methylthio)propanoate <=> 3-(Methylthio)propanoyl-CoA. ATP + 3-(Methylthio)propanoate + CoA <=> AMP + Diphosphate + 3-(Methylthio)propanoyl-CoA (R10820, EC 6.2.1.44). Catalysed by 3-(methylthio)propionyl---CoA ligase: FHY55_03675, FHY55_13905.
3) 3-(Methylthio)propanoyl-CoA <=> 3-(Methylthio)acryloyl-CoA. 3-(Methylthio)propanoyl-CoA + Acceptor <=> 3-(Methylthio)acryloyl-CoA + Reduced acceptor (R11130, EC 1.3.99.41). Catalysed by 3-(methylsulfanyl)propanoyl-CoA dehydrogenase: FHY55_00495, FHY55_03735.
4) 3-(Methylthio)acryloyl-CoA <=> Methanethiol + Acetaldehyde. 3-(Methylthio)acryloyl-CoA + 2 H2O <=> Acetaldehyde + Methanethiol + CoA + CO2 (R10936, EC 4.2.1.155). Catalysed by (methylthio)acryloyl-CoA hydratase: FHY55_02030.

Reaction sequence 75 (genes listed for only part of it):
1) 1,6-Anhydro-N-acetyl-beta-muramate <=> N-Acetylmuramic acid 6-phosphate. ATP + 1,6-Anhydro-N-acetyl-beta-muramate + H2O <=> ADP + N-Acetylmuramic acid 6-phosphate (R12755, EC 2.7.1.170). Catalysed by anhydro-N-acetylmuramic acid kinase: FHY55_12265.
2) N-Acetylmuramic acid 6-phosphate <=> N-Acetylmuramate. Reaction R11785.

This pathway is Metabolic pathways - Oceanicola sp. D3.
KEGG pathway ocd01100
